A KEGG organism pathway
Organism: Acinetobacter baumannii AB5075-UW (Prokaryotes > Bacteria > other Gammaproteobacteria > Acinetobacter)
Derived from the reference map by orthology, which does not show that the pathway is active here.

[Reactions]
Urea => CO2. Urea + H2O <=> CO2 + 2 Ammonia (R00131, EC 3.5.1.5). Catalysed by urease subunit alpha: ureC (ABUW_2882); urease subunit beta: ureB (ABUW_2883); urease subunit gamma: ureA (ABUW_2884).
Urea => Urea-1-carboxylate. ATP + Urea + HCO3- <=> ADP + Orthophosphate + Urea-1-carboxylate (R00774, EC 6.3.4.6). Catalysed by urea/guanidine carboxylase: uca (ABUW_2591).
Urea-1-carboxylate => CO2. Urea-1-carboxylate + H2O <=> 2 CO2 + 2 Ammonia (R00005, EC 3.5.1.54). Catalysed by allophanate hydrolase: atzF (ABUW_2586).
Urea => HCO3-. Urea + 2 H2O <=> HCO3- + 2 Ammonia (R13420, EC 3.5.1.5). Catalysed by urease subunit alpha: ureC; urease subunit beta: ureB; urease subunit gamma: ureA.
ATP + Guanidine + HCO3- <=> ADP + Orthophosphate + Carboxyguanidine (R13626, EC 6.3.4.26). Catalysed by urea/guanidine carboxylase: uca.
Carboxyguanidine + H2O <=> Urea-1-carboxylate + Ammonia (R13628, EC 3.5.1.140). Catalysed by carboxyguanidine deiminase: ABUW_2593; carboxyguanidine deiminase: ABUW_2592.

The pathway described above: Atrazine degradation - Acinetobacter baumannii AB5075-UW
KEGG pathway aban00791
Class: Metabolism > Xenobiotics biodegradation and metabolism
